Methane metabolism in Bacillus cereus ATCC 14579
Subsystem of KBase model GCF_000007825.1, a genome-scale metabolic model of Bacillus cereus ATCC 14579. It holds 3 reactions and 4 genes.
The model file names no subsystems; reactions are grouped by the subsystem or pathway that their identifiers have in BiGG, VMH, KEGG or MetaCyc, so a group may be only a fragment of its pathway.

1. ATP:D-fructose-6-phosphate 1-phosphotransferase (rxn00545_c0), EC 2.7.1.11
   ATP + D-fructose-6-phosphate ⇌ ADP + H+ + D-fructose-1,6-bisphosphate  (cytosol)
   Genes: BC4600

2. D-Fructose-1,6-bisphosphate 1-phosphohydrolase (rxn00549_c0), EC 3.1.3.11
   H2O + D-fructose-1,6-bisphosphate → Phosphate + D-fructose-6-phosphate  (cytosol)
   Genes: BC5333 and BC4962

3. D-fructose-1,6-bisphosphate D-glyceraldehyde-3-phosphate-lyase (glycerone-phosphate-forming) (rxn00786_c0), EC 4.1.2.13
   D-fructose-1,6-bisphosphate ⇌ Glycerone-phosphate + Glyceraldehyde3-phosphate  (cytosol)
   Genes: BC5335

Genes: BC4600, BC5333, BC4962, BC5335